Purine metabolism (AlexandruMihai18/Cellular-Signaling-Benchmark): Reactions with no subsystem
Organism: an organism or community that the file does not name
15 reactions.

- Urea => H2CO3 + NH3 in the purine metabolism. rn:R13420, no gene assigned. KEGG R13420.
- ATP => dATP in the purine metabolism. rn:R11634, no gene assigned. KEGG R11634.
- GTP => dGTP in the purine metabolism. rn:R11633, no gene assigned. KEGG R11633.
- Oxamate => Oxalate + NH3 in the purine metabolism. rn:R11617, no gene assigned. KEGG R11617.
- Allantoate => Carbamoylphosphate + Ureidoglycine in the purine metabolism. rn:R12703, no gene assigned. KEGG R12703.
- Ureidoglycine => Glycine + Oxalurate in the purine metabolism. rn:R10908, no gene assigned. KEGG R10908.
- dGMP => C22395 in the purine metabolism. rn:R12786, no gene assigned. KEGG R12786.
- C22395 => C22441 in the purine metabolism. rn:R12851, no gene assigned. KEGG R12851.
- C22441 => C22442 in the purine metabolism. rn:R12852, no gene assigned. KEGG R12852.
- C22442 => C22443 in the purine metabolism. rn:R12853, no gene assigned. KEGG R12853.
- AMP => Adenine in the purine metabolism. rn:R10836, no gene assigned. KEGG R10836.
- Adenine => C22499 in the purine metabolism. rn:R12987, no gene assigned. KEGG R12987.
- C22499 => C22500 in the purine metabolism. rn:R12988, no gene assigned. KEGG R12988.
- C22499 => C22500 in the purine metabolism. rn:R12990, no gene assigned. KEGG R12990.
- Adenine => C22499 in the purine metabolism. rn:R12989, no gene assigned. KEGG R12989.